# Glycine, serine and threonine metabolism - Yersinia pestis Antiqua (biovar Antiqua)
KEGG pathway ypa00260
Organism: Yersinia pestis Antiqua (biovar Antiqua) (Prokaryotes > Bacteria > Enterobacteria > Yersinia)
Genes are placed on KEGG's reference pathway by orthology. The organism may not use every step.
Class: Metabolism > Amino acid metabolism

Threonine biosynthesis, aspartate => homoserine => threonine (module M00018, complete in this genome):
(1) L-Aspartate => 4-Phospho-L-aspartate. ATP + L-Aspartate <=> ADP + 4-Phospho-L-aspartate (R00480, EC 2.7.2.4). Catalysed by aspartate kinase: YPA_0025; bifunctional aspartokinase / homoserine dehydrogenase 1: YPA_4051; bifunctional aspartokinase / homoserine dehydrogenase 2: YPA_0265.
(2) 4-Phospho-L-aspartate => L-Aspartate 4-semialdehyde. L-Aspartate 4-semialdehyde + Orthophosphate + NADP+ <=> 4-Phospho-L-aspartate + NADPH + H+ (R02291, EC 1.2.1.11). Catalysed by aspartate-semialdehyde dehydrogenase: YPA_3777.
(3) L-Aspartate 4-semialdehyde <=> L-Homoserine. L-Homoserine + NAD+ <=> L-Aspartate 4-semialdehyde + NADH + H+ (R01773, EC 1.1.1.3). Catalysed by bifunctional aspartokinase / homoserine dehydrogenase 1: YPA_4051; bifunctional aspartokinase / homoserine dehydrogenase 2: YPA_0265. Alternatively: L-Homoserine + NADP+ <=> L-Aspartate 4-semialdehyde + NADPH + H+ (R01775, EC 1.1.1.3). Catalysed by bifunctional aspartokinase / homoserine dehydrogenase 1: YPA_4051; bifunctional aspartokinase / homoserine dehydrogenase 2: YPA_0265.
(4) L-Homoserine => O-Phospho-L-homoserine. ATP + L-Homoserine <=> ADP + O-Phospho-L-homoserine (R01771, EC 2.7.1.39). Catalysed by homoserine kinase: YPA_4052.
(5) O-Phospho-L-homoserine => L-Threonine. O-Phospho-L-homoserine + H2O <=> L-Threonine + Orthophosphate (R01466, EC 4.2.3.1). Catalysed by threonine synthase: YPA_4053.

Serine biosynthesis, glycerate-3P => serine (module M00020, complete in this genome):
(1) 3-Phospho-D-glycerate <=> 3-Phosphonooxypyruvate. 3-Phospho-D-glycerate + NAD+ <=> 3-Phosphonooxypyruvate + NADH + H+ (R01513, EC 1.1.1.95). Catalysed by D-3-phosphoglycerate dehydrogenase / 2-oxoglutarate reductase: YPA_0353, YPA_1004.
(2) 3-Phosphonooxypyruvate <=> O-Phospho-L-serine. O-Phospho-L-serine + 2-Oxoglutarate <=> 3-Phosphonooxypyruvate + L-Glutamate (R04173, EC 2.6.1.52). Catalysed by phosphoserine aminotransferase: YPA_0680.
(3) O-Phospho-L-serine => L-Serine. O-Phospho-L-serine + H2O <=> L-Serine + Orthophosphate (R00582, EC 3.1.3.3). Catalysed by phosphoserine phosphatase: YPA_3842.

Betaine biosynthesis, choline => betaine (module M00555, complete in this genome):
(1) Choline => Betaine aldehyde. Choline + Acceptor <=> Betaine aldehyde + Reduced acceptor (R01025, EC 1.1.99.1). Catalysed by choline dehydrogenase: YPA_1073.
(2) Betaine aldehyde => Betaine. Betaine aldehyde + NAD+ + H2O <=> Betaine + NADH + 2 H+ (R02565, EC 1.2.1.8). Catalysed by betaine-aldehyde dehydrogenase: YPA_1074. Alternatively: Betaine aldehyde + NADP+ + H2O <=> Betaine + NADPH + 2 H+ (R02566, EC 1.2.1.8). Catalysed by betaine-aldehyde dehydrogenase: YPA_1074.

Glycine cleavage system (module M00621, complete in this genome):
(1) Glycine + Lipoylprotein <=> [Protein]-S8-aminomethyldihydrolipoyllysine + CO2 (R03425, EC 1.4.4.2). Catalysed by glycine cleavage system P protein (glycine dehydrogenase): YPA_0362.
(2) [Protein]-S8-aminomethyldihydrolipoyllysine + Tetrahydrofolate <=> Dihydrolipoylprotein + 5,10-Methylenetetrahydrofolate + Ammonia (R04125, EC 2.1.2.10). Catalysed by glycine cleavage system T protein (aminomethyltransferase): YPA_0360.
(3) Dihydrolipoylprotein => Lipoylprotein. Dihydrolipoylprotein + NAD+ <=> Lipoylprotein + NADH + H+ (R03815, EC 1.8.1.4). Catalysed by dihydrolipoyl dehydrogenase: YPA_0105, YPA_2919.
(4) From the substrate of step 2: Glycine + Tetrahydrofolate => Ammonia + 5,10-Methylenetetrahydrofolate. Glycine + Tetrahydrofolate + NAD+ <=> 5,10-Methylenetetrahydrofolate + Ammonia + CO2 + NADH + H+ (R01221, EC 1.4.1.27). Catalysed by glycine cleavage system P protein (glycine dehydrogenase): YPA_0362; dihydrolipoyl dehydrogenase: YPA_0105, YPA_2919; glycine cleavage system T protein (aminomethyltransferase): YPA_0360; glycine cleavage system H protein: YPA_0361.

Further reactions:
* Glycine <=> L-Serine. 5,10-Methylenetetrahydrofolate + Glycine + H2O <=> Tetrahydrofolate + L-Serine (R00945, EC 2.1.2.1). Catalysed by glycine hydroxymethyltransferase: YPA_2347.
* L-Serine => Pyruvate. L-Serine <=> Pyruvate + Ammonia (R00220, EC 4.3.1.17, 4.3.1.19). Catalysed by L-serine dehydratase: YPA_1143; threonine dehydratase: YPA_0125, YPA_2996.
* L-Threonine <=> Glycine. L-Threonine <=> Glycine + Acetaldehyde (R00751, EC 4.1.2.48). Catalysed by threonine aldolase: YPA_0645.
* Glycine <=> L-2-Amino-3-oxobutanoic acid. Acetyl-CoA + Glycine <=> CoA + L-2-Amino-3-oxobutanoic acid (R00371, EC 2.3.1.29). Catalysed by glycine C-acetyltransferase: YPA_3483.
* Glycine <=> L-Allothreonine. L-Allothreonine <=> Glycine + Acetaldehyde (R06171, EC 4.1.2.48). Catalysed by threonine aldolase: YPA_0645.
* L-Threonine => 2-Oxobutanoate. L-Threonine <=> 2-Oxobutanoate + Ammonia (R00996, EC 4.3.1.19). Catalysed by threonine dehydratase: YPA_0125, YPA_2996.
* L-Threonine => L-2-Amino-3-oxobutanoic acid. L-Threonine + NAD+ <=> L-2-Amino-3-oxobutanoic acid + NADH + H+ (R01465, EC 1.1.1.103). Catalysed by threonine 3-dehydrogenase: YPA_3482.
* L-Serine <=> D-Serine (R00589, EC 5.1.1.10). Catalysed by amino-acid racemase: YPA_2085; amino-acid racemase: YPA_1835.
* L-Serine => Phosphatidylserine. CDP-diacylglycerol + L-Serine <=> CMP + Phosphatidylserine (R01800, EC 2.7.8.8). Catalysed by CDP-diacylglycerol---serine O-phosphatidyltransferase: YPA_2764.
* L-Serine => L-Tryptophan. L-Serine + Indoleglycerol phosphate <=> L-Tryptophan + D-Glyceraldehyde 3-phosphate + H2O (R02722, EC 4.2.1.20). Catalysed by tryptophan synthase alpha chain: YPA_1563; tryptophan synthase beta chain: YPA_1564.
* D-Glycerate <=> Hydroxypyruvate. D-Glycerate + NAD+ <=> Hydroxypyruvate + NADH + H+ (R01388, EC 1.1.1.81). Catalysed by glyoxylate/hydroxypyruvate/2-ketogluconate reductase: YPA_3006.
* D-Glycerate <=> Hydroxypyruvate. D-Glycerate + NADP+ <=> Hydroxypyruvate + NADPH + H+ (R01392, EC 1.1.1.79, 1.1.1.81). Catalysed by glyoxylate/hydroxypyruvate/2-ketogluconate reductase: YPA_3006.
* D-Glycerate => 2-Phospho-D-glycerate. D-Glycerate + ATP <=> 2-Phospho-D-glycerate + ADP (R08572, EC 2.7.1.165). Catalysed by glycerate 2-kinase: YPA_3808.
* 2-Phospho-D-glycerate <=> 3-Phospho-D-glycerate (R01518, EC 5.4.2.11, 5.4.2.12). Catalysed by 2,3-bisphosphoglycerate-dependent phosphoglycerate mutase: YPA_1041; 2,3-bisphosphoglycerate-independent phosphoglycerate mutase: YPA_3478; 2,3-bisphosphoglycerate-dependent phosphoglycerate mutase: YPA_4046.

Modules complete in this genome:
* Serine biosynthesis, glycerate-3P => serine (M00020)
* Threonine biosynthesis, aspartate => homoserine => threonine (M00018)
* Betaine biosynthesis, choline => betaine (M00555)
* Glycine cleavage system (M00621)
